Pathway: Arginine biosynthesis - Rhodopseudomonas palustris BisA53
KEGG pathway rpe00220
Organism: Rhodopseudomonas palustris BisA53 (Prokaryotes > Bacteria > Alphaproteobacteria > Rhodopseudomonas)
Genes are placed on KEGG's reference pathway by orthology. The organism may not use every step.
Class: Metabolism > Amino acid metabolism

## Ornithine biosynthesis, glutamate => ornithine (module M00028, complete in this genome)
1. L-Glutamate => N-Acetyl-L-glutamate. Acetyl-CoA + L-Glutamate <=> CoA + N-Acetyl-L-glutamate (R00259, EC 2.3.1.1). Catalysed by glutamate N-acetyltransferase / amino-acid N-acetyltransferase: RPE_0148.
2. N-Acetyl-L-glutamate => N-Acetyl-L-glutamate 5-phosphate. ATP + N-Acetyl-L-glutamate <=> ADP + N-Acetyl-L-glutamate 5-phosphate (R02649, EC 2.7.2.8). Catalysed by acetylglutamate kinase: RPE_0647.
3. N-Acetyl-L-glutamate 5-phosphate => N-Acetyl-L-glutamate 5-semialdehyde. N-Acetyl-L-glutamate 5-semialdehyde + Orthophosphate + NADP+ <=> N-Acetyl-L-glutamate 5-phosphate + NADPH + H+ (R03443, EC 1.2.1.38). Catalysed by N-acetyl-gamma-glutamyl-phosphate reductase: RPE_2944.
4. N-Acetyl-L-glutamate 5-semialdehyde => N-Acetylornithine. N-Acetylornithine + 2-Oxoglutarate <=> N-Acetyl-L-glutamate 5-semialdehyde + L-Glutamate (R02283, EC 2.6.1.11). Catalysed by acetylornithine/N-succinyldiaminopimelate aminotransferase: RPE_4884.
5. N-Acetylornithine <=> L-Ornithine. N-Acetylornithine + L-Glutamate <=> L-Ornithine + N-Acetyl-L-glutamate (R02282, EC 2.3.1.35). Catalysed by glutamate N-acetyltransferase / amino-acid N-acetyltransferase: RPE_0148.

## Arginine biosynthesis, ornithine => arginine (module M00844, complete in this genome)
1. Carbamoyl phosphate + L-Ornithine => L-Citrulline. Carbamoyl phosphate + L-Ornithine <=> Orthophosphate + L-Citrulline (R01398, EC 2.1.3.3). Catalysed by ornithine carbamoyltransferase: RPE_4883.
2. L-Citrulline + L-Aspartate => N-(L-Arginino)succinate. ATP + L-Citrulline + L-Aspartate <=> AMP + Diphosphate + N-(L-Arginino)succinate (R01954, EC 6.3.4.5). Catalysed by argininosuccinate synthase: RPE_0034.
3. N-(L-Arginino)succinate => L-Arginine + Fumarate. N-(L-Arginino)succinate <=> Fumarate + L-Arginine (R01086, EC 4.3.2.1). Catalysed by argininosuccinate lyase: RPE_4842.

## Ornithine-ammonia cycle (module M00978, partly present)
1. Ammonia => L-Glutamine. ATP + L-Glutamate + Ammonia <=> ADP + Orthophosphate + L-Glutamine (R00253, EC 6.3.1.2). Catalysed by glutamine synthetase: RPE_2505.
2. L-Glutamine => Carbamoyl phosphate. 2 ATP + L-Glutamine + HCO3- + H2O <=> 2 ADP + Orthophosphate + L-Glutamate + Carbamoyl phosphate (R00575, EC 6.3.5.5). Catalysed by carbamoyl-phosphate synthase large subunit: RPE_3960; carbamoyl-phosphate synthase small subunit: RPE_0979.
3. Carbamoyl phosphate => L-Citrulline. Reaction R01398 (RPE_4883), as in step 1 of module M00844.
4. L-Citrulline => N-(L-Arginino)succinate. Reaction R01954 (RPE_0034), as in step 2 of module M00844.
5. N-(L-Arginino)succinate => L-Arginine. Reaction R01086 (RPE_4842), as in step 3 of module M00844.
6. L-Arginine => CO2 + Ammonia. Reaction R13308. No gene is listed for this step.

## Further reactions
* L-Arginine => L-Ornithine + Urea. L-Arginine + H2O <=> L-Ornithine + Urea (R00551, EC 3.5.3.1). Catalysed by arginase: RPE_2678.
* L-Glutamine => Ammonia. L-Glutamine + H2O <=> L-Glutamate + Ammonia (R00256, EC 3.5.1.2, 6.3.5.5). Catalysed by carbamoyl-phosphate synthase large subunit: RPE_3960; carbamoyl-phosphate synthase small subunit: RPE_0979; phosphoribosylformylglycinamidine synthase subunit PurQ / glutaminase: RPE_1610.
* Urea <=> Urea-1-carboxylate. ATP + Urea + HCO3- <=> ADP + Orthophosphate + Urea-1-carboxylate (R00774, EC 6.3.4.6). Catalysed by urea/guanidine carboxylase: RPE_1219.
* Urea-1-carboxylate => CO2. Urea-1-carboxylate + H2O <=> 2 CO2 + 2 Ammonia (R00005, EC 3.5.1.54). Catalysed by allophanate hydrolase: RPE_1220.
* Urea => Ammonia + HCO3-. Urea + 2 H2O <=> HCO3- + 2 Ammonia (R13420, EC 3.5.1.5). Catalysed by urease subunit alpha: RPE_3732; urease subunit beta: RPE_3734; urease subunit gamma: RPE_3735.
* 2-Oxoglutarate => L-Glutamate. L-Aspartate + 2-Oxoglutarate <=> Oxaloacetate + L-Glutamate (R00355, EC 2.6.1.1). Catalysed by aspartate aminotransferase: RPE_4176.

## Modules complete in this genome
* Ornithine biosynthesis, glutamate => ornithine (M00028)
* Arginine biosynthesis, ornithine => arginine (M00844)
